Cardiolipin Biosynthesis CL(i-14:0/a-15:0/i-17:0/i-21:0) (SMP0061368, PW062319)

Organism: Homo sapiens
Category: Disease

Summary
Cardiolipin (CL) is an important component of the inner mitochondrial membrane where it constitutes about 20% of the total lipid composition. It is essential for the optimal function of numerous enzymes that are involved in mitochondrial energy metabolism. (Wikipedia) Cardiolipin biosynthesis occurs mainly in the mitochondria, but there also exists an alternative synthesis route for CDP-diacylglycerol that takes place in the endoplasmic reticulum. This second route may supplement this pathway. All membrane-localized enzymes are coloured dark green in the image. First, dihydroxyacetone phosphate (or glycerone phosphate) from glycolysis is used by the cytosolic enzyme glycerol-3-phosphate dehydrogenase [NAD(+)] to synthesize sn-glycerol 3-phosphate. Second, the mitochondrial outer membrane enzyme glycerol-3-phosphate acyltransferase esterifies an acyl-group to the sn-1 position of sn-glycerol 3-phosphate to form 1-acyl-sn-glycerol 3-phosphate (lysophosphatidic acid or LPA). Third, the enzyme 1-acyl-sn-glycerol-3-phosphate acyltransferase converts LPA into phosphatidic acid (PA or 1,2-diacyl-sn-glycerol 3-phosphate) by esterifying an acyl-group to the sn-2 position of the glycerol backbone. PA is then transferred to the inner mitochondrial membrane to continue cardiolipin synthesis. Fourth, magnesium-dependent phosphatidate cytidylyltransferase catalyzes the conversion of PA into CDP-diacylglycerol. Fifth, CDP-diacylglycerol--glycerol-3-phosphate 3-phosphatidyltransferase synthesizes phosphatidylglycerophosphate (PGP). Sixth, phosphatidylglycerophosphatase and protein-tyrosine phosphatase dephosphorylates PGP to form phosphatidylglycerol (PG). Last, cardiolipin synthase catalyzes the synthesis of cardiolipin by transferring a phosphatidyl group from a second CDP-diacylglycerol to PG. It requires a divalent metal cation cofactor. Newly synthesized cardiolipins undergo remodeling, a process carried out by the enzyme tafazzin. A mutated tafazzin gene disrupts this post-synthetic remodeling and causes Barth syndrome (BTHS), an X-linked human disease (PMID: 16973164). BTHS patients seem to lack acyl specificity and consequently, many potential cardiolipin species can exist (PMID: 16226238).

Reactions and transport
1. NADH + Dihydroxyacetone phosphate + Hydrogen Ion => NAD + Glycerol 3-phosphate; catalyst: Glycerol-3-phosphate dehydrogenase [NAD(+)], cytoplasmic (GPD1)
2. Isotetradecanoyl-CoA + Glycerol 3-phosphate => Coenzyme A + LPA(i-14:0/0:0); catalyst: Glycerol-3-phosphate acyltransferase 1, mitochondrial (GPAM)
3. LPA(i-14:0/0:0) + Anteisopentadecanoyl-CoA => Coenzyme A + PA(i-14:0/a-15:0); catalyst: 1-acyl-sn-glycerol-3-phosphate acyltransferase epsilon (AGPAT5)
4. Cytidine triphosphate + PA(i-14:0/a-15:0) => CDP-DG(i-14:0/a-15:0) + Pyrophosphate; catalyst: Phosphatidate cytidylyltransferase 2 (CDS2); EC 2.7.7.41
5. CDP-DG(i-14:0/a-15:0) + Glycerol 3-phosphate => Cytidine monophosphate + PGP(i-14:0/a-15:0); catalyst: CDP-diacylglycerol--glycerol-3-phosphate 3-phosphatidyltransferase, mitochondrial (PGS1); EC 2.7.8.5
6. Water + PGP(i-14:0/a-15:0) => PG(i-14:0/a-15:0) + Phosphate; catalyst: Phosphatidylglycerophosphatase and protein-tyrosine phosphatase 1 (PTPMT1)
7. PG(i-14:0/a-15:0) + CDP-DG(i-17:0/i-21:0) => Cytidine monophosphate + CL(i-14:0/a-15:0/i-17:0/i-21:0); catalyst: Cardiolipin synthase (CRLS1)

Linked pathways
Glycolysis via Dihydroxyacetone phosphate

Proteins
Phosphatidate cytidylyltransferase 2 (CDS2, O95674); Cardiolipin synthase (CRLS1, Q9UJA2); CDP-diacylglycerol--glycerol-3-phosphate 3-phosphatidyltransferase, mitochondrial (PGS1, Q32NB8); Glycerol-3-phosphate acyltransferase 1, mitochondrial (GPAM, Q9HCL2); Glycerol-3-phosphate dehydrogenase [NAD(+)], cytoplasmic (GPD1, P21695); Phosphatidylglycerophosphatase and protein-tyrosine phosphatase 1 (PTPMT1, Q8WUK0); 1-acyl-sn-glycerol-3-phosphate acyltransferase epsilon (AGPAT5, Q9NUQ2)

Metabolites
Anteisopentadecanoyl-CoA; CDP-DG(i-14:0/a-15:0); CDP-DG(i-17:0/i-21:0); CL(i-14:0/a-15:0/i-17:0/i-21:0); Coenzyme A; Cytidine monophosphate; Cytidine triphosphate; Dihydroxyacetone phosphate; Glycerol 3-phosphate; Hydrogen Ion; Isotetradecanoyl-CoA; LPA(i-14:0/0:0); NAD; NADH; PA(i-14:0/a-15:0); PG(i-14:0/a-15:0); PGP(i-14:0/a-15:0); Phosphate; Pyrophosphate; Water

References
PMID 16678169, PMID 21173190, PMID 22409430, PMID 18238778, PMID 16460752, PMID 24549054, PMID 7772607, PMID 14702039, PMID 17974005